Cardiolipin Biosynthesis CL(i-15:0/i-21:0/i-21:0/a-25:0) (PW510338)

Organism: Homo sapiens
Category: Metabolic

Description:
Cardiolipin (CL) is an important component of the inner mitochondrial membrane where it constitutes about 20% of the total lipid composition. It is essential for the optimal function of numerous enzymes that are involved in mitochondrial energy metabolism (Wikipedia). Cardiolipin biosynthesis occurs mainly in the mitochondria, but there also exists an alternative synthesis route for CDP-diacylglycerol that takes place in the endoplasmic reticulum. This second route may supplement this pathway. All membrane-localized enzymes are coloured dark green in the image. First, dihydroxyacetone phosphate (or glycerone phosphate) from glycolysis is used by the cytosolic enzyme glycerol-3-phosphate dehydrogenase [NAD(+)] to synthesize sn-glycerol 3-phosphate. Second, the mitochondrial outer membrane enzyme glycerol-3-phosphate acyltransferase esterifies an acyl-group to the sn-1 position of sn-glycerol 3-phosphate to form 1-acyl-sn-glycerol 3-phosphate (lysophosphatidic acid or LPA). Third, the enzyme 1-acyl-sn-glycerol-3-phosphate acyltransferase converts LPA into phosphatidic acid (PA or 1,2-diacyl-sn-glycerol 3-phosphate) by esterifying an acyl-group to the sn-2 position of the glycerol backbone. PA is then transferred to the inner mitochondrial membrane to continue cardiolipin synthesis. Fourth, magnesium-dependent phosphatidate cytidylyltransferase catalyzes the conversion of PA into CDP-diacylglycerol. Fifth, CDP-diacylglycerol--glycerol-3-phosphate 3-phosphatidyltransferase synthesizes phosphatidylglycerophosphate (PGP). Sixth, phosphatidylglycerophosphatase and protein-tyrosine phosphatase dephosphorylates PGP to form phosphatidylglycerol (PG). Last, cardiolipin synthase catalyzes the synthesis of cardiolipin by transferring a phosphatidyl group from a second CDP-diacylglycerol to PG. It requires a divalent metal cation cofactor.

Proteins:
Glycerol-3-phosphate dehydrogenase [NAD(+)], cytoplasmic (GPD1, P21695); 1-Acyl-sn-glycerol-3-phosphate acyltransferase epsilon (AGPAT5, Q9NUQ2); Phosphatidate cytidylyltransferase 2 (CDS2, O95674); CDP-diacylglycerol--glycerol-3-phosphate 3-phosphatidyltransferase, mitochondrial (PGS1, Q32NB8); Phosphatidylglycerophosphatase and protein-tyrosine phosphatase 1 (PTPMT1, Q8WUK0); Cardiolipin synthase (CRLS1, Q9UJA2); Glycerol-3-phosphate acyltransferase

Genes in the diagram:
GPAM

Metabolites:
CDP-DG(i-15:0/i-21:0); CDP-DG(i-21:0/a-25:0); Coenzyme A; Cytidine monophosphate; Cytidine triphosphate; Dihydroxyacetone phosphate; Glycerol 3-phosphate; Hydrogen Ion; Isoheneicosanoyl-CoA; Isopentadecanoyl-CoA; LysoPA(i-15:0/0:0); NAD; NADH; PG(16:0/16:0); Phosphate; Pyrophosphate; Water

Reactions among these elements:
1. Dihydroxyacetone phosphate + NADH => Glycerol 3-phosphate + NAD; enzyme: Glycerol-3-phosphate dehydrogenase [NAD(+)], cytoplasmic (GPD1)
2. Isopentadecanoyl-CoA + Glycerol 3-phosphate => Coenzyme A + LysoPA(i-15:0/0:0); enzyme: Glycerol-3-phosphate acyltransferase

References:
PMID 16678169, PMID 21173190, PMID 22409430, PMID 18238778